Organism: Caenorhabditis elegans
Category: Metabolic

Description:
A triglyceride (TG, triacylglycerol, TAG, or triacylglyceride) is an ester derived from glycerol and three fatty acids. Triglycerides are the main constituents of body fat in humans and other animals, as well as vegetable fat (Wikipedia). De novo biosynthesis of triglycerides is also known as the phosphatidic acid pathway. All membrane-localized enzymes are coloured dark green in the image. First, dihydroxyacetone phosphate (or glycerone phosphate) from glycolysis is used by the cytoplasmic enzyme glycerol-3-phosphate dehydrogenase [NAD(+)] to synthesize sn-glycerol 3-phosphate. Second, the mitochondrial outer membrane enzyme glycerol-3-phosphate acyltransferase esterifies an acyl-group to the sn-1 position of sn-glycerol 3-phosphate to form 1-acyl-sn-glycerol 3-phosphate (lysophosphatidic acid or LPA). The next three steps are localized to the endoplasmic reticulum membrane. The enzyme 1-acyl-sn-glycerol-3-phosphate acyltransferase converts LPA into phosphatidic acid (1,2-diacyl-sn-glycerol 3-phosphate) by esterifying an acyl-group to the sn-2 position of the glycerol backbone. Next, phosphatidate phosphatase catalyzes the conversion of phosphatidic acid into diacylglycerol. Last, the enzyme diacylglycerol O-acyltransferase synthesizes triacylglycerol from diacylglycerol and a fatty acyl-CoA.

Steps:
1. NADH + Dihydroxyacetone phosphate + Hydrogen Ion => NAD + Glycerol 3-phosphate; enzyme: Glycerol-3-phosphate dehydrogenase [NAD(+)], cytoplasmic (gpdh-2)
2. Stearoyl-CoA + Glycerol 3-phosphate => Coenzyme A + LPA(18:0/0:0); enzyme: Probable glycerol-3-phosphate acyltransferase, mitochondrial (acl-6)
3. Transport: LPA(18:0/0:0) [Mitochondrial Outer Membrane] => LPA(18:0/0:0) [Endoplasmic Reticulum Membrane]
4. Stearoyl-CoA + LPA(18:0/0:0) => Coenzyme A + PA(18:0/18:0); enzyme: Putative 1-acyl-sn-glycerol-3-phosphate acyltransferase acl-1 (acl-1)
5. Water + PA(18:0/18:0) => DG(18:0/18:0/0:0) + Phosphate; enzyme: LiPIN (Mammalian lipodystrophy associated) homolog (lpin-1)
6. Eicosanoyl-CoA + DG(18:0/18:0/0:0) => Coenzyme A + TG(18:0/18:0/20:0)[iso3]; enzyme: O-acyltransferase (mboa-2)

Linked pathways:
Glycolysis via Dihydroxyacetone phosphate

Proteins:
Probable glycerol-3-phosphate dehydrogenase 2 (gpdh-2, P34517); O-acyltransferase (mboa-2, Q9NCE1); LiPIN (Mammalian lipodystrophy associated) homolog (lpin-1, Q9XXT5); Putative 1-acyl-sn-glycerol-3-phosphate acyltransferase acl-1 (acl-1, Q93841); Probable glycerol-3-phosphate acyltransferase, mitochondrial (acl-6, Q22949)

Metabolites:
Coenzyme A; DG(18:0/18:0/0:0); Dihydroxyacetone phosphate; Eicosanoyl-CoA; Glycerol 3-phosphate; Hydrogen Ion; LPA(18:0/0:0); NAD; NADH; PA(18:0/18:0); Phosphate; Stearoyl-CoA; TG(18:0/18:0/20:0)[iso3]; Water

Pathway: De Novo Triacylglycerol Biosynthesis TG(18:0/18:0/20:0) (SMP0086046, PW087065)